Cardiolipin Biosynthesis CL(18:2(9Z,12Z)/18:2(9Z,11Z)/20:4(5Z,8Z,11Z,14Z)/20:4(5Z,8Z,11Z,14Z)) (SMP0217602)

Organism: Homo sapiens
Category: Metabolite Pathway / Metabolic

Summary
Cardiolipin (CL) is an important component of the inner mitochondrial membrane where it constitutes about 20% of the total lipid composition. It is essential for the optimal function of numerous enzymes that are involved in mitochondrial energy metabolism (Wikipedia). Cardiolipin biosynthesis occurs mainly in the mitochondria, but there also exists an alternative synthesis route for CDP-diacylglycerol that takes place in the endoplasmic reticulum. This second route may supplement this pathway. All membrane-localized enzymes are coloured dark green in the image. First, dihydroxyacetone phosphate (or glycerone phosphate) from glycolysis is used by the cytosolic enzyme glycerol-3-phosphate dehydrogenase [NAD(+)] to synthesize sn-glycerol 3-phosphate. Second, the mitochondrial outer membrane enzyme glycerol-3-phosphate acyltransferase esterifies an acyl-group to the sn-1 position of sn-glycerol 3-phosphate to form 1-acyl-sn-glycerol 3-phosphate (lysophosphatidic acid or LPA). Third, the enzyme 1-acyl-sn-glycerol-3-phosphate acyltransferase converts LPA into phosphatidic acid (PA or 1,2-diacyl-sn-glycerol 3-phosphate) by esterifying an acyl-group to the sn-2 position of the glycerol backbone. PA is then transferred to the inner mitochondrial membrane to continue cardiolipin synthesis. Fourth, magnesium-dependent phosphatidate cytidylyltransferase catalyzes the conversion of PA into CDP-diacylglycerol. Fifth, CDP-diacylglycerol--glycerol-3-phosphate 3-phosphatidyltransferase synthesizes phosphatidylglycerophosphate (PGP). Sixth, phosphatidylglycerophosphatase and protein-tyrosine phosphatase dephosphorylates PGP to form phosphatidylglycerol (PG). Last, cardiolipin synthase catalyzes the synthesis of cardiolipin by transferring a phosphatidyl group from a second CDP-diacylglycerol to PG. It requires a divalent metal cation cofactor.

References
PMID 16678169, PMID 21173190, PMID 22409430, PMID 18238778, PMID 16460752, PMID 24549054, PMID 7772607, PMID 14702039, PMID 17974005